Tryptophan metabolism in Bartonella henselae str. Houston-1
Subsystem of 283166.5 (emmamglass/PATHGENN), a genome-scale metabolic model of Bartonella henselae str. Houston-1. It holds 4 reactions and 4 genes.
The model file names no subsystems; reactions are grouped by the subsystem or pathway that their identifiers have in BiGG, VMH, KEGG or MetaCyc, so a group may be only a fragment of its pathway.
Gene identifiers with a prefix, such as bhe:BH03830, appear to be sequence matches in KEGG and can belong to other species.

reaction | equation | compartment | EC | gene rule | PMID
5-Hydroxyindoleacetaldehyde:NAD+ oxidoreductase | 5-Hydroxyindoleacetaldehyde + H2O + NAD <-> 5-Hydroxyindoleacetate + NADH + 2 H+ | cytosol | 1.2.1.3 | bhe:BH03830 | -
Indole-3-acetaldehyde:NAD+ oxidoreductase | Indoleacetaldehyde + H2O + NAD <-> Indoleacetate + NADH + 2 H+ | cytosol | 1.2.1.3 | bhe:BH03830 | -
Indole Acetamide Hydrolase | Indole-3-acetamide + H2O -> NH3 + Indoleacetate | cytosol | 3.5.1.4 | lagg:B0E33_10030 or vei:Veis_0353 | -
2-Oxoadipate Dehydrogenase Complex | 2-Oxoadipate + NAD + CoA <-> Glutaryl-CoA + NADH + CO2 | cytosol | 1.2.4.2, 1.8.1.4, 2.3.1.61 | bhe:BH16540 | -